# Glycerolipid metabolism - Xanthomonas sp. SI
KEGG pathway xai00561
Organism: Xanthomonas sp. SI (Prokaryotes > Bacteria > other Gammaproteobacteria > Xanthomonas)
The steps and any description are KEGG's general ones. This genome's genes are matched to them by orthology.
Only part of this genome's gene assignments is listed here.
Class: Metabolism > Lipid metabolism

[Reactions]
* sn-Glycerol 3-phosphate => 1-Acyl-sn-glycerol 3-phosphate. sn-Glycerol 3-phosphate + Acyl-CoA <=> 1-Acyl-sn-glycerol 3-phosphate + CoA (R00851, EC 2.3.1.15). Catalysed by glycerol-3-phosphate O-acyltransferase: HEP75_04276.
* 1-Acyl-sn-glycerol 3-phosphate => Phosphatidate. Phosphatidate + CoA <=> 1-Acyl-sn-glycerol 3-phosphate + Acyl-CoA (R02241, EC 2.3.1.51). Catalysed by 1-acyl-sn-glycerol-3-phosphate acyltransferase: HEP75_04155.
* 1,2-Diacyl-sn-glycerol => Triacylglycerol. Triacylglycerol + CoA <=> 1,2-Diacyl-sn-glycerol + Acyl-CoA (R02251, EC 2.3.1.20). Catalysed by wax synthase / diacylglycerol O-acyltransferase: HEP75_01832.
* Glycerol => sn-Glycerol 3-phosphate. ATP + Glycerol <=> ADP + sn-Glycerol 3-phosphate (R00847, EC 2.7.1.30). Catalysed by glycerol kinase: HEP75_03974.
* 1,2-Diacyl-sn-glycerol => Phosphatidate. ATP + 1,2-Diacyl-sn-glycerol <=> ADP + Phosphatidate (R02240, EC 2.7.1.107). Catalysed by diacylglycerol kinase (ATP): HEP75_03387.
* 1,2-Diacyl-sn-glycerol => 3-D-Glucosyl-1,2-diacylglycerol. UDP-glucose + 1,2-Diacyl-sn-glycerol <=> UDP + 3-D-Glucosyl-1,2-diacylglycerol (R02689, EC 2.4.1.315). Catalysed by processive 1,2-diacylglycerol beta-glucosyltransferase: ugtP (HEP75_01213).
* 3-D-Glucosyl-1,2-diacylglycerol => Diglucosyldiacylglycerol. 3-D-Glucosyl-1,2-diacylglycerol + UDP-glucose <=> Diglucosyldiacylglycerol + UDP (R04377, EC 2.4.1.315). Catalysed by processive 1,2-diacylglycerol beta-glucosyltransferase: ugtP.
* Digalactosyl-diacylglycerol => 1,2-Diacyl-3-beta-D-galactosyl-sn-glycerol. Digalactosyl-diacylglycerol + H2O <=> 1,2-Diacyl-3-beta-D-galactosyl-sn-glycerol + D-Galactose (R04470, EC 3.2.1.22). Catalysed by alpha-galactosidase: HEP75_01874.
* Glycerone => Glycerone phosphate. ATP + Glycerone <=> ADP + Glycerone phosphate (R01011, EC 2.7.1.29). Catalysed by glycerone kinase: HEP75_03939.
* D-Glycerate => 2-Phospho-D-glycerate. D-Glycerate + ATP <=> 2-Phospho-D-glycerate + ADP (R08572, EC 2.7.1.165). Catalysed by glycerate 2-kinase: HEP75_00121.
* Glycerol <=> D-Glyceraldehyde. Glycerol + NADP+ <=> D-Glyceraldehyde + NADPH + H+ (R01041, EC 1.1.1.2). Catalysed by alcohol dehydrogenase (NADP+): HEP75_00480, HEP75_01950, yahK (HEP75_03050).
